One subsystem of GCF_009876345.1 (pascalaldo/bigg_models_data), a genome-scale metabolic model of an organism or community that the file does not name: 7 reactions and 12 genes.
The model file names no subsystems; reactions are grouped by the subsystem or pathway that their identifiers have in BiGG, VMH, KEGG or MetaCyc, so a group may be only a fragment of its pathway.

1. A6PAG
   ATP + D-Galactose -> ADP + D-Galactose 6-phosphate + H+  (cytosol)
   Genes: CLOINNGCF_009876345_11840

2. A6PAG2
   ATP + Beta D-Galactose -> ADP + D-Galactose 6-phosphate + H+  (cytosol)
   Genes: CLOINNGCF_009876345_11840

3. CD6P
   CTP + D-Fructose 6-phosphate -> CDP + D-Fructose 1,6-bisphosphate + H+  (cytosol)
   Genes: CLOINNGCF_009876345_15415

4. D Fructose 1 phosphate D glyceraldehyde 3 phosphate lyase, EC 4.1.2.13
   D-Fructose 1-phosphate <-> Dihydroxyacetone phosphate + D-Glyceraldehyde  (cytosol)
   Genes: CLOINNGCF_009876345_01535 or CLOINNGCF_009876345_01695 or CLOINNGCF_009876345_04835 or CLOINNGCF_009876345_07645 or CLOINNGCF_009876345_15515 or CLOINNGCF_009876345_15680 or CLOINNGCF_009876345_21980

5. ID6P
   D-Fructose 6-phosphate + ITP -> D-Fructose 1,6-bisphosphate + H+ + IDP  (cytosol)
   Genes: CLOINNGCF_009876345_15415

6. D sorbitol dehydrogenase  D fructose producing, EC 1.1.1.14, 1.1.1.15
   NAD+ + D-Sorbitol -> D-Fructose + H+ + NADH  (cytosol)
   Genes: CLOINNGCF_009876345_10215 or CLOINNGCF_009876345_10450 or CLOINNGCF_009876345_10740

7. UTP:D-fructose-6-phosphate 1-phosphotransferase EC:2.7.1.11
   D-Fructose 6-phosphate + UTP -> D-Fructose 1,6-bisphosphate + H+ + UDP  (cytosol)
   Genes: CLOINNGCF_009876345_15415

Genes: CLOINNGCF_009876345_11840, CLOINNGCF_009876345_15415, CLOINNGCF_009876345_01535, CLOINNGCF_009876345_01695, CLOINNGCF_009876345_04835, CLOINNGCF_009876345_07645, CLOINNGCF_009876345_15515, CLOINNGCF_009876345_15680, CLOINNGCF_009876345_21980, CLOINNGCF_009876345_10215, CLOINNGCF_009876345_10450, CLOINNGCF_009876345_10740

Subsystem: Fructose and mannose metabolism